One subsystem of L_lactis_310 (DriesClose/Validation-PaRMMoSaHN), a genome-scale metabolic model of an organism or community that the file does not name: 10 reactions and 5 genes.

- Glucose-1-phosphate <=> D-glucose-6-phosphate in the cytosol. alpha-D-Glucose 1-phosphate 1,6-phosphomutase (EC 5.4.2.2, 2.7.5.1), no gene assigned.
- Ribose 1-phosphate <=> ribose-5-phosphate in the cytosol. D-Ribose 1,5-phosphomutase (EC 5.4.2.7, 2.7.5.6), encoded by MAHDIM_05740.
- Maltose <=> TRHL in the cytosol. Maltose alpha-D-glucosylmutase (EC 5.4.99.16), encoded by MAHDIM_08105 or MAHDIM_09455 or MAHDIM_09465.
- alpha-Maltose <=> TRHL in the cytosol. Maltose alpha-D-glucosylmutase (EC 5.4.99.16), encoded by MAHDIM_08105 or MAHDIM_09455 or MAHDIM_09465.
- beta-Maltose <=> TRHL in the cytosol. Maltose alpha-D-glucosylmutase (EC 5.4.99.16), encoded by MAHDIM_08105 or MAHDIM_09455 or MAHDIM_09465.
- alpha-D-Hexose 1-phosphate <=> alpha-D-Hexose 6-phosphate in the cytosol. alpha-D-Hexose 1-phosphate 1,6-phosphomutase (EC 5.4.2.2, 2.7.5.1), no gene assigned.
- branching glycogen => Glycogen in the cytosol. 1,4-alpha-glucan branching enzyme (glycogen -> bglycogen) (EC 2.4.1.18), encoded by MAHDIM_01040.
- Amylose <=> Glycogen in the cytosol. 1,4-alpha-glucan branching enzyme (EC 2.4.1.18), encoded by MAHDIM_01040.
- Glucose-1-phosphate <=> beta-D-Glucose 6-phosphate in the cytosol. alpha-D-glucose 1,6-phosphomutase (EC 5.4.2.2, 2.7.5.1), no gene assigned.
- Ribose 1-phosphate <=> alpha-D-Ribose 5-phosphate in the cytosol. D-Ribose 1,5-phosphomutase (EC 5.4.2.7, 2.7.5.6), encoded by MAHDIM_05740.

Genes: MAHDIM_05740, MAHDIM_08105, MAHDIM_09455, MAHDIM_09465, MAHDIM_01040

Subsystem: glycogen biosynthesis III (from alpha-maltose 1-phosphate)